Model Exported from COBRA Toolbox (emilpaulitz/PCM): MetaCyc:guanosine ribonucleotides de novo biosynthesis
Organism: Arabidopsis thaliana
4 reactions and 10 genes.

1. ATP:GDP phosphotransferase, EC 2.7.4.6
   Adenosine 5-triphosphate + Guanosine diphosphate -> Adenosine 5-diphosphate + Guanosine triphosphate  (chloroplast)
   Genes: LOC11407961

2. ATP:GMP phosphotransferase, EC 2.7.4.8
   Adenosine 5-triphosphate + GMP <-> Adenosine 5-diphosphate + Guanosine diphosphate + 2 H+, proton  (chloroplast)
   Genes: AT3G06200 [At3g06200]
   Note: Imported from aragem model, gpr from Uniprot

3. IMP:NAD+ oxidoreductase, EC 1.1.1.205
   H2O, water + Nicotinamide adenine dinucleotide + H+, proton + Inosine 5-Monophosphate <-> Nicotinamide adenine dinucleotide - reduced + Xanthosine 5'-phosphate  (chloroplast)
   Genes: GRMZM2G035042_T01.CDS
   Note: Evidence and GPR from Uniprot or BRENDA

4. xanthosine-5'-phosphate:L-glutamine amido-ligase (AMP-forming), EC 6.3.5.2
   H2O, water + Adenosine 5-triphosphate + Glutamine + Xanthosine 5'-phosphate -> Diphosphate, Pyrophosphate + Adenosine 5-monophosphate + Glutamate + 2 H+, proton + GMP  (chloroplast)
   Genes: GRMZM2G029573_T02.CDS or GRMZM2G029573_T03.CDS or GRMZM2G029573_T04.CDS or GRMZM2G147450_T03.CDS or GRMZM2G147450_T01.CDS or GRMZM2G147450_T02.CDS or GRMZM2G029573_T01.CDS
   Note: Evidence and GPR from Uniprot or BRENDA